Gut microbiome atlas model msp_0019: Lipoic acid metabolism
Organism: Bacteroides faecis (metagenomic species pangenome msp_0019)
4 reactions.
The model file names no subsystems; reactions are grouped by the subsystem or pathway that their identifiers have in BiGG, VMH, KEGG or MetaCyc, so a group may be only a fragment of its pathway.

- Octanoyl-ACP + Apoprotein → H+ + ACP + Protein N6-(octanoyl)lysine in the cytosol. octanoyl-[acp]:protein N6-octanoyltransferase (EC 2.3.1.181), no gene assigned.
- 2 S-Adenosyl-L-methionine + 2 S + Protein N6-(octanoyl)lysine → 2 L-Methionine + 2 5'-Deoxyadenosine + Protein N6-(lipoyl)lysine in the cytosol. protein N6-(octanoyl)lysine:sulfur sulfurtransferase (EC 2.8.1.8), no gene assigned.
- ATP + H+ + Lipoate ⇌ PPi + Lipoyl-AMP in the cytosol. ATP:lipoate adenylyltransferase (EC 2.7.7.63), no gene assigned.
- Lipoyl-AMP + Apoprotein → AMP + H+ + Protein N6-(lipoyl)lysine in the cytosol. rxn07585 (EC 2.7.7.63), no gene assigned.